blankName (saracardoso/Metabolic_Models): Drug metabolism (part 2 of 4)
Organism: Homo sapiens
572 reactions and 55 genes.

- H2O + simvastatin lactone form → H+ + simvastatin dihydroxy acid form in the cytosol. conversion of simvastatin pro-drug to active form (EC 3.1.1.2), encoded by PON3. PMID 1976071, 9321523, 1971563, 11950779. Closed in the default model.
- ATP [cytosol] + H2O [cytosol] + simvastatin dihydroxy acid form [cytosol] → ADP [cytosol] + H+ [cytosol] + Pi [cytosol] + simvastatin dihydroxy acid form [extracellular]. efflux of simvastatin dihydroxy acid form into bile, encoded by ABCB1.
- simvastatin dihydroxy acid form [cytosol] ⇌ simvastatin dihydroxy acid form [extracellular]. efflux of simvastatin dihydroxy acid form into hepatic vein, no gene assigned. PMID 1971563.
- ATP + simvastatin dihydroxy acid form → AMP + PPi + simvastatin lactone form in the cytosol. conversion of open acid form to lactone form of simvastatin, no gene assigned. PMID 11950779. Closed in the default model.
- simvastatin lactone form [cytosol] → simvastatin lactone form [endoplasmic reticulum]. SMVitr, no gene assigned. Closed in the default model.
- H+ + NADPH + O2 + simvastatin lactone form → NADP+ + 3',5'-dihydrodiol-simvastatin-lactone form in the endoplasmic reticulum. formation of 3,5-dihydrodoil simvastatin (EC 1.14.13.-, 1.14.14.1), encoded by CYP2D6 or CYP3A5 or CYP2C8 or CYP3A4. PMID 9321523. Closed in the default model.
- 3',5'-dihydrodiol-simvastatin-lactone form [endoplasmic reticulum] → 3',5'-dihydrodiol-simvastatin-lactone form [cytosol]. 35DSMVitr, no gene assigned. Closed in the default model.
- ATP [cytosol] + H2O [cytosol] + 3',5'-dihydrodiol-simvastatin-lactone form [cytosol] → ADP [cytosol] + H+ [cytosol] + Pi [cytosol] + 3',5'-dihydrodiol-simvastatin-lactone form [extracellular]. efflux of 3,5-dihydrodiol-simvastatin-lactone form into bile, no gene assigned. Closed in the default model.
- H+ + NADPH + O2 + simvastatin lactone form → H2O + NADP+ + 6'-beta-hydroxy simvastatin lactone in the endoplasmic reticulum. oxidation of simvastatin to 6-beta-hydroxy simvastatin (EC 1.14.13.-, 1.14.14.1), encoded by CYP2D6 or CYP3A5 or CYP2C8 or CYP3A4. PMID 9321523, 9804052, 1976071, 1971563, 15998357, 9217719, 16388406. Closed in the default model.
- 6'-beta-hydroxy simvastatin lactone → 3'-hydroxy-simvastatin-lactone form in the endoplasmic reticulum. acid catalyzed rearrangement of 6-beta-hydroxy-simvastatin to 3-hydroxy simvastatin (EC 1.14.13.-, 1.14.14.1), encoded by CYP2D6 or CYP3A5 or CYP2C8 or CYP3A4. PMID 9321523, 9804052, 1976071, 1971563, 15998357, 9217719, 16388406. Closed in the default model.
- 3'-hydroxy-simvastatin-lactone form [endoplasmic reticulum] → 3'-hydroxy-simvastatin-lactone form [cytosol]. 3HSMVitr, no gene assigned. Closed in the default model.
- H2O + 3'-hydroxy-simvastatin-lactone form → H+ + 3'-hydroxy-simvastatin-acid form in the cytosol. conversion of 3-hydroxy simvastatin lactone to acid form (EC 3.1.1.2), encoded by PON3. PMID 1976071, 9321523. Closed in the default model.
- ATP [cytosol] + H2O [cytosol] + 3'-hydroxy-simvastatin-acid form [cytosol] → ADP [cytosol] + H+ [cytosol] + Pi [cytosol] + 3'-hydroxy-simvastatin-acid form [extracellular]. efflux of 3-hydroxy-simvastatin-acid form into bile, no gene assigned. Closed in the default model.
- 6'-beta-hydroxy simvastatin lactone [endoplasmic reticulum] → 6'-beta-hydroxy simvastatin lactone [cytosol]. 6HSMVitr, no gene assigned. Closed in the default model.
- H2O + 6'-beta-hydroxy simvastatin lactone → H+ + 6'-beta-hydroxy simvastatin acid in the cytosol. conversion of 6-beta-hydroxy simvastatin lactone to acid form (EC 3.1.1.2), encoded by PON3. PMID 1976071, 9321523. Closed in the default model.
- ATP [cytosol] + H2O [cytosol] + 6'-beta-hydroxy simvastatin acid [cytosol] → ADP [cytosol] + H+ [cytosol] + Pi [cytosol] + 6'-beta-hydroxy simvastatin acid [extracellular]. efflux of 6-beta-hydroxy simvastatin acid into bile, no gene assigned. Closed in the default model.
- H+ + NADPH + O2 + simvastatin lactone form → 2 H2O + NADP+ + 6'-exomethylene-simvastatin-lactone form in the endoplasmic reticulum. oxidation of simvastatin to 6-exomethylene lactone form (EC 1.14.13.-, 1.14.14.1), encoded by CYP2D6 or CYP3A5 or CYP2C8 or CYP3A4. PMID 9321523, 9804052, 1976071, 1971563, 15998357, 9217719, 16388406. Closed in the default model.
- NADPH + 2 O2 + 6'-exomethylene-simvastatin-lactone form → H2O2 + NADP+ + 6'-beta-carboxy-simvastatin-lactone form in the endoplasmic reticulum. oxidation of 6-exomethylene simvastatin to 6-beta-hydroxy carboxy simvastatin lactone form (EC 1.14.13.-, 1.14.14.1), encoded by CYP2D6 or CYP3A5 or CYP2C8 or CYP3A4. PMID 9321523, 9804052, 1976071, 1971563, 15998357, 9217719, 16388406. Closed in the default model.
- H+ + H2O + NADPH + O2 + 6'-exomethylene-simvastatin-lactone form → H2O2 + NADP+ + 6'-beta-hydroxy-methyl-simvastatin-lactone form in the endoplasmic reticulum. oxidation of 6-exomethylene simvastatin to 6-beta-hydroxy methyl simvastatin (EC 1.14.13.-, 1.14.14.1), encoded by CYP2D6 or CYP3A5 or CYP2C8 or CYP3A4. PMID 9321523, 9804052, 1976071, 1971563, 15998357, 9217719, 16388406. Closed in the default model.
- simvastatin dihydroxy acid form [cytosol] → simvastatin dihydroxy acid form [endoplasmic reticulum]. SMVACIDitr, no gene assigned. Closed in the default model.
- UDP-glucuronate + simvastatin dihydroxy acid form → UDP + simvastatin-acyl-glucuronide in the endoplasmic reticulum. glucuronidation of the open acid form of simvastatin (EC 2.4.1.17), encoded by UGT1A1 or UGT1A3. PMID 11950779.
- H2O + simvastatin-acyl-glucuronide → glucuronate + H+ + simvastatin dihydroxy acid form in the endoplasmic reticulum. beta-glucuronidation of simvastatin-acyl-glucuronide to simvastatin dihydroxy acid form (EC 3.2.1.31), encoded by GUSB. PMID 11950779.
- simvastatin-acyl-glucuronide → glucuronate + simvastatin lactone form in the endoplasmic reticulum. spontaneous conversion of glucuronide to lactone form of simvastatin, no gene assigned. PMID 11950779. Closed in the default model.
- pravastatin → 3-alpha-iso-pravastatin in the cytosol. isomerization of pravastatin to 3-alpha-iso-pravastatin in hepatocytes, no gene assigned. PMID 9929499, 1680649, 11192473, 9804052. Closed in the default model.
- ATP [cytosol] + H2O [cytosol] + 3-alpha-iso-pravastatin [cytosol] → ADP [cytosol] + H+ [cytosol] + Pi [cytosol] + 3-alpha-iso-pravastatin [extracellular]. efflux of 3-alpha-iso-pravastatin into bile, encoded by ABCC2 or ABCB11 or ABCG2. PMID 16714062, 17177112. Closed in the default model.
- 3-alpha-iso-pravastatin [cytosol] ⇌ 3-alpha-iso-pravastatin [extracellular]. 3-alpha-iso-pravastatin exit into portal blood, no gene assigned. PMID 11192473.
- pravastatin → 6-epipravastatin in the cytosol. isomerization of pravastatin to 6-epi-pravastatin in hepatocytes, no gene assigned. PMID 9929499, 1680649, 11192473, 9804052. Closed in the default model.
- ATP [cytosol] + H2O [cytosol] + 6-epipravastatin [cytosol] → ADP [cytosol] + H+ [cytosol] + Pi [cytosol] + 6-epipravastatin [extracellular]. efflux of 6-epipravastatin into bile, encoded by ABCC2 or ABCB11 or ABCG2. PMID 16714062, 17177112. Closed in the default model.
- 6-epipravastatin [cytosol] ⇌ 6-epipravastatin [extracellular]. 6-epi-pravastatin exit into portal blood, no gene assigned. PMID 11192473.
- ATP [cytosol] + H2O [cytosol] + pravastatin [cytosol] → ADP [cytosol] + H+ [cytosol] + Pi [cytosol] + pravastatin [extracellular]. pravastatin efflux into lumen for excretion into feces, encoded by ABCC2 or ABCG2. PMID 17177112. Closed in the default model.
- H+ [extracellular] + pravastatin [extracellular] → H+ [cytosol] + pravastatin [cytosol]. uptake of pravastatin by enterocytes via proton coupled mechanism, no gene assigned. PMID 11192473, 1680649, 11192473. Closed in the default model.
- pravastatin [cytosol] → pravastatin [extracellular]. pravastatin exit into portal blood, no gene assigned. PMID 11192473. Closed in the default model.
- pravastatin [cytosol] ⇌ pravastatin [endoplasmic reticulum]. PVSitr, no gene assigned.
- H+ + 2 NADPH + 2 O2 + pravastatin → 2 H2O + 2 NADP+ + 3'-alpha,5'beta-dihydroxy-pravastatin / 3'-alpha5'beta6'beta-trihydroxy pravastatin in the endoplasmic reticulum. conversion of pravastatin to 3-alpha-5-beta-dihydroxy pravastatin in entercoytes (EC 1.14.13.-), encoded by CYP3A4. PMID 9929499, 1680649, 9804052, 11192473. Closed in the default model.
- 3'-alpha,5'beta-dihydroxy-pravastatin / 3'-alpha5'beta6'beta-trihydroxy pravastatin [endoplasmic reticulum] → 3'-alpha,5'beta-dihydroxy-pravastatin / 3'-alpha5'beta6'beta-trihydroxy pravastatin [cytosol]. 35DHPVSitr, no gene assigned. Closed in the default model.
- 3'-alpha,5'beta-dihydroxy-pravastatin / 3'-alpha5'beta6'beta-trihydroxy pravastatin [cytosol] ⇌ 3'-alpha,5'beta-dihydroxy-pravastatin / 3'-alpha5'beta6'beta-trihydroxy pravastatin [extracellular]. 3-alpha-5-beta-dihydroxy pravastatin exit into portal blood, no gene assigned. PMID 11192473.
- H+ + NADPH + O2 + pravastatin → H2O + NADP+ + 3'-S-hydroxy-pravastatin in the endoplasmic reticulum. oxidation of pravastatin to 3-hydroxy pravastatin in hepatocytes (EC 1.14.13.-, 1.14.13.30), encoded by CYP3A4 or CYP4F2 or CYP4F3. PMID 9929499, 1680649, 9804052, 11192473. Closed in the default model.
- 3'-S-hydroxy-pravastatin [endoplasmic reticulum] → 3'-S-hydroxy-pravastatin [cytosol]. 3HPVSitr, no gene assigned. Closed in the default model.
- ATP [cytosol] + H2O [cytosol] + 3'-S-hydroxy-pravastatin [cytosol] → ADP [cytosol] + H+ [cytosol] + Pi [cytosol] + 3'-S-hydroxy-pravastatin [extracellular]. efflux of 3-S-hydroxy-pravastatin into bile, encoded by ABCC2 or ABCB11 or ABCG2. PMID 16714062, 17177112. Closed in the default model.
- 3'-S-hydroxy-pravastatin [cytosol] → 3'-S-hydroxy-pravastatin [extracellular]. 3-hydroxy pravastatin exit into portal blood, no gene assigned. PMID 11192473. Closed in the default model.
- ATP + CoA + 3'-S-hydroxy-pravastatin → AMP + PPi + 3'-S-hydroxy-pravastatin-CoA in the cytosol. 3HPVSCOAhc, no gene assigned.
- 3'-S-hydroxy-pravastatin-CoA [mitochondria] ⇌ 3'-S-hydroxy-pravastatin-CoA [cytosol]. 3HPVSCOAitm, no gene assigned.
- 3'-S-hydroxy-pravastatin-CoA [cytosol] → 3'-S-hydroxy-pravastatin-CoA [peroxisome]. 3HPVSCOAitx, no gene assigned. Closed in the default model.
- 2 CoA + 2 H2O + 2 NAD+ + O2 + 3'-S-hydroxy-pravastatin-CoA → 2 acetyl-CoA + 2 H+ + 2 H2O2 + 2 NADH + 3'-S-hydroxy-pravastatin-tetranor-CoA in the peroxisome. beta oxidation of 3-S-hydroxy-pravastatin-CoA to tetranor-CoA in hepatocytes, peroxisomes (EC 1.3.3.6, 4.2.1.17, 1.1.1.35, 2.3.1.16), encoded by ACAA1 or EHHADH or HSD17B4 or ACOX1. PMID 1680649. Closed in the default model.
- 3'-S-hydroxy-pravastatin-tetranor-CoA [peroxisome] → 3'-S-hydroxy-pravastatin-tetranor-CoA [cytosol]. 3HPVSTETCOAitx, no gene assigned. Closed in the default model.
- 6 H+ + NADPH + 5 SAH + pravastatin → 2 H2O + NADP+ + 5 SAM + desacyl dehydro-pravastatin in the endoplasmic reticulum. oxidation of pravastatin to desacyl pravastatin in hepatocytes (EC 1.14.13.-), encoded by CYP3A4. PMID 9929499, 1680649, 9804052, 11192474.
- desacyl dehydro-pravastatin [endoplasmic reticulum] ⇌ desacyl dehydro-pravastatin [cytosol]. DSPVSitr, no gene assigned.
- ATP [cytosol] + H2O [cytosol] + desacyl dehydro-pravastatin [cytosol] → ADP [cytosol] + H+ [cytosol] + Pi [cytosol] + desacyl dehydro-pravastatin [extracellular]. efflux of desacyl dehydro-pravastatin into bile, encoded by ABCC2 or ABCB11 or ABCG2. PMID 16714062, 17177112. Closed in the default model.
- desacyl dehydro-pravastatin [cytosol] ⇌ desacyl dehydro-pravastatin [extracellular]. exit of desacyl dehydro-pravastatin into hepatic vein, no gene assigned. PMID 1680649, 11192473, 9804052, 16714062, 18563955.
- UDP-glucuronate + pravastatin → H+ + UDP + pravastatin glucuronide in the endoplasmic reticulum. glucuronidation of pravastatin in hepatocytes, no gene assigned. PMID 1680649, 11950779. Closed in the default model.
- pravastatin glucuronide [endoplasmic reticulum] → pravastatin glucuronide [cytosol]. PVSGLUCitr, no gene assigned. Closed in the default model.
- ATP [cytosol] + H2O [cytosol] + pravastatin glucuronide [cytosol] → ADP [cytosol] + H+ [cytosol] + Pi [cytosol] + pravastatin glucuronide [extracellular]. efflux of pravastatin glucuronide into bile, encoded by ABCC2 or ABCB11 or ABCG2. PMID 16714062, 17177112. Closed in the default model.
- pravastatin glucuronide [cytosol] → pravastatin glucuronide [extracellular]. exit of pravastatin glucuronide into hepatic vein, no gene assigned. PMID 1680649, 11192473, 9804052, 16714062, 18563955. Closed in the default model.
- 2 H+ + 2 NADPH + 2 O2 + pravastatin → H2O2 + 2 NADP+ + triol metabolite of pravastatin in the endoplasmic reticulum. formation of triol metabolite of pravastatin in hepatocytes (EC 1.14.13.-), encoded by CYP3A4. PMID 9929499, 1680649, 9804052, 11192474. Closed in the default model.
- H+ + NADPH + O2 + triol metabolite of pravastatin → 2 H2O + NADP+ + 3-keto-5,6,-dihydroxy-pravastatin in the endoplasmic reticulum. oxidation of triol metabolite to 3-keto-5,6,-dihydroxy-pravastatin in hepatocytes (EC 1.14.13.-), encoded by CYP3A4. PMID 9929499, 1680649, 9804052, 11192474. Closed in the default model.
- 3-keto-5,6,-dihydroxy-pravastatin [endoplasmic reticulum] → 3-keto-5,6,-dihydroxy-pravastatin [cytosol]. 56DHPVSitr, no gene assigned. Closed in the default model.
- ATP [cytosol] + H2O [cytosol] + 3-keto-5,6,-dihydroxy-pravastatin [cytosol] → ADP [cytosol] + H+ [cytosol] + Pi [cytosol] + 3-keto-5,6,-dihydroxy-pravastatin [extracellular]. efflux of 3-keto-5,6,-dihydroxy-pravastatin into bile, encoded by ABCC2 or ABCB11 or ABCG2. PMID 16714062, 17177112. Closed in the default model.
- 3-keto-5,6,-dihydroxy-pravastatin [cytosol] → 3-keto-5,6,-dihydroxy-pravastatin [extracellular]. exit of 3-keto-5,6,-dihydroxy-pravastatin into hepatic vein, no gene assigned. PMID 1680649, 11192473, 9804052, 16714062, 18563955. Closed in the default model.
- triol metabolite of pravastatin [endoplasmic reticulum] → triol metabolite of pravastatin [cytosol]. TRIPVSitr, no gene assigned. Closed in the default model.
- ATP [cytosol] + H2O [cytosol] + triol metabolite of pravastatin [cytosol] → ADP [cytosol] + H+ [cytosol] + Pi [cytosol] + triol metabolite of pravastatin [extracellular]. efflux of triol metabolite of pravastatin into bile, encoded by ABCC2 or ABCB11 or ABCG2. PMID 16714062, 17177112. Closed in the default model.
- triol metabolite of pravastatin [cytosol] → triol metabolite of pravastatin [extracellular]. exit of triol metabolite of pravastatin into hepatic vein, no gene assigned. PMID 1680649, 11192473, 9804052, 16714062, 18563955. Closed in the default model.
- ATP [cytosol] + H2O [cytosol] + pitavastatin [cytosol] → ADP [cytosol] + H+ [cytosol] + Pi [cytosol] + pitavastatin [extracellular]. efflux of pitavastatin by BCRP from the enterocytes into lumen, encoded by ABCG2.
- pitavastatin [cytosol] → pitavastatin [extracellular]. efflux of pitavastatin from enterocytes into portal blood, no gene assigned. PMID 17721009, 17657716, 17086094. Closed in the default model.
- pitavastatin [cytosol] ⇌ pitavastatin [endoplasmic reticulum]. PTVSTitr, no gene assigned.
- 2 UDP-glucuronate + pitavastatin → 2 UDP + pitavastatin-glucuronide in the endoplasmic reticulum. glucuronidation of pitavastatin in hepatocytes (EC 2.4.1.17), encoded by UGT1A6 or UGT2B7 or UGT1A1 or UGT1A3 or UGT1A4. PMID 12519692, 15801541, 11950779. Closed in the default model.
- pitavastatin-glucuronide → 2 glucuronate + pitavastatin-lactone in the endoplasmic reticulum. spontaneous conversion of glucuronide to lactone form of pitavastatin in hepatocytes, no gene assigned. PMID 12519692, 15801541, 11950779. Closed in the default model.
- 2 H2O + pitavastatin-lactone → 2 H+ + pitavastatin in the endoplasmic reticulum. hydrolysis of latone to free acid form of pitavastatin in hepatocytes (EC 3.1.1.2), encoded by PON3. PMID 12519692, 15801541, 11950779. Closed in the default model.
- H+ + NADPH + 2 O2 + pitavastatin → H2O2 + NADP+ + pitavastatin-M13 in the endoplasmic reticulum. oxidation of pitavastatin to pitavastatin-M13 in hepatocytes (EC 1.14.13.-, 1.14.14.1), encoded by CYP2C9 or CYP2C8. PMID 12519692, 10077432. Closed in the default model.
- pitavastatin-M13 [endoplasmic reticulum] → pitavastatin-M13 [cytosol]. PTVSTM13itr, no gene assigned. Closed in the default model.
- pitavastatin-M13 [cytosol] → pitavastatin-M13 [extracellular]. PTVSTM13te, no gene assigned. Closed in the default model.
- O2 + pitavastatin → 2 H2O + pitavastatin-M3 in the endoplasmic reticulum. oxidation of pitavastatin to pitavastatin-M3 in hepatocytes (EC 1.14.13.-), encoded by CYP3A4. PMID 12519692, 10077432.
- pitavastatin-M3 [cytosol] ⇌ pitavastatin-M3 [endoplasmic reticulum]. PTVSTM3itr, no gene assigned.
- pitavastatin-lactone [endoplasmic reticulum] → pitavastatin-lactone [cytosol]. PTVSTLACitr, no gene assigned. Closed in the default model.
- pitavastatin-lactone [cytosol] → pitavastatin-lactone [extracellular]. exit of pravastatin-lactone into hepatic vein, no gene assigned. PMID 12519692, 22356292. Closed in the default model.
- ATP [cytosol] + H2O [cytosol] + fluvastatin [cytosol] → ADP [cytosol] + H+ [cytosol] + Pi [cytosol] + fluvastatin [extracellular]. efflux of fluvastatin into bile for excretion into faeces, no gene assigned. Closed in the default model.
- fluvastatin [cytosol] ⇌ fluvastatin [extracellular]. efflux of fluvastatin from enterocytes into portal blood, no gene assigned. PMID 11368292.
- fluvastatin → threo-isomer of fluvastain in the cytosol. threo isomer formation of fluvastatin, no gene assigned. PMID 8104114. Closed in the default model.
- threo-isomer of fluvastain [cytosol] → threo-isomer of fluvastain [extracellular]. exit of threo-isomer of fluvastain into hepatic vein for excretion in urine, no gene assigned. PMID 8104114, 11368292. Closed in the default model.
- fluvastatin [cytosol] → fluvastatin [peroxisome]. FVSitx, no gene assigned. Closed in the default model.
- CoA + H2O + NAD+ + fluvastatin → acetyl-CoA + H+ + H2O2 + NADH + deoxy-fluvastatin-dinor in the peroxisome. formation of deoxy-fluvastatin-dinor (EC 1.3.3.6, 4.2.1.17, 1.1.1.35, 2.3.1.16), encoded by ACAA1 or EHHADH or HSD17B4 or ACOX1. PMID 9804052, 8104114. Closed in the default model.
- ATP + CoA + fluvastatin → AMP + PPi + fluvastatin-CoA form in the cytosol. FVSCOAhc, no gene assigned. Closed in the default model.
- fluvastatin-CoA form [cytosol] → fluvastatin-CoA form [peroxisome]. FVSCOAitx, no gene assigned. Closed in the default model.
- 4 CoA + 2 H2O + 4 NAD+ + NADPH + 2 O2 + fluvastatin-CoA form → 4 acetyl-CoA + 3 H+ + 2 H2O2 + 4 NADH + NADP+ + des-isoproylpropionic-acid-fluvastatin-CoA in the peroxisome. beta oxidation (4 cycles) & CYP oxidation of fluvastatin-CoA to des-isoproylpropionic-acid-fluvastatin-CoA in hepatocytes (EC 1.3.3.6, 4.2.1.17, 1.1.1.35, 2.3.1.16, 1.14.13.-), encoded by ACAA1 or EHHADH or HSD17B4 or CYP2C9 or ACOX1. PMID 9804052, 8104114. Closed in the default model.
- des-isoproylpropionic-acid-fluvastatin-CoA [peroxisome] → des-isoproylpropionic-acid-fluvastatin-CoA [cytosol]. PROFVSCOAitx, no gene assigned. Closed in the default model.
- H2O + 2 SAM + des-isoproylpropionic-acid-fluvastatin-CoA → CoA + 2 H+ + 2 SAH + des-isoproylpropionic-acid-fluvastatin in the cytosol. thioesterase/ hydrolase for release of des-isoproylpropionic-acid-fluvastatin in hepatocytes, no gene assigned. PMID 9804052, 8104114. Closed in the default model.
- des-isoproylpropionic-acid-fluvastatin [cytosol] → des-isoproylpropionic-acid-fluvastatin [extracellular]. exit of des-isoproylpropionic-acid-fluvastatin into hepatic vein, no gene assigned. PMID 8104114, 11368292. Closed in the default model.
- fluvastatin [cytosol] → fluvastatin [endoplasmic reticulum]. FVSitr, no gene assigned. Closed in the default model.
- H+ + NADPH + O2 + fluvastatin → H2O + NADP+ + 5-hydroxy-fluvastatin in the endoplasmic reticulum. oxidation of fluvastatin to 5-hydroxy-fluvastatin in hepatocytes (EC 1.14.13.-, 1.14.14.1), encoded by CYP2D6 or CYP2C9 or CYP2C8 or CYP3A4. PMID 10064574, 11368292, 8104114, 9804052. Closed in the default model.
- UDP-glucuronate + 5-hydroxy-fluvastatin → H+ + UDP + 5-hydroxy-fluvastatin-glucuronide in the endoplasmic reticulum. glucuronidation of 5-hydroxy-fluvastatin, no gene assigned. PMID 8104114. Closed in the default model.
- UDP-glucuronate + 5-hydroxy-fluvastatin → H+ + UDP + 6-hydroxy-fluvastatin-glucuronide in the endoplasmic reticulum. glucuronidation of 6-hydroxy-fluvastatin, no gene assigned. PMID 8104114. Closed in the default model.
- 5-hydroxy-fluvastatin [endoplasmic reticulum] → 5-hydroxy-fluvastatin [cytosol]. 5OHFVSitr, no gene assigned. Closed in the default model.
- ATP [cytosol] + H2O [cytosol] + 5-hydroxy-fluvastatin [cytosol] → ADP [cytosol] + H+ [cytosol] + Pi [cytosol] + 5-hydroxy-fluvastatin [extracellular]. efflux of 5-hydroxy-fluvastatin into bile for excretion into faeces, no gene assigned. Closed in the default model.
- H+ + NADPH + O2 + fluvastatin → H2O + NADP+ + 6-hydroxy-fluvastatin in the endoplasmic reticulum. oxidation of fluvastatin to 6-hydroxy-fluvastatin in hepatocytes (EC 1.14.13.-), encoded by CYP2C9. PMID 10064574, 11368292, 8104114, 9804052. Closed in the default model.
- 4 H+ + NADPH + O2 + 3 SAH + fluvastatin → H2O2 + NADP+ + 3 SAM + N-desisopropyl-fluvastatin in the endoplasmic reticulum. oxidation of fluvastatin to N-desisopropyl-fluvastatin in hepatocytes (EC 1.14.13.-), encoded by CYP2C9. PMID 10064574, 11368292, 8104114, 9804052. Closed in the default model.
- UDP-glucuronate + fluvastatin → H+ + UDP + fluvstatin-glucuronide in the endoplasmic reticulum. glucuronidation of fluvastatin, no gene assigned. PMID 15801541, 11950779, 8104114. Closed in the default model.
- fluvstatin-glucuronide → glucuronate + trans-lactone-fluvastatin in the endoplasmic reticulum. spontaneous conversion of glucuronide to trans-lactone-fluvastatin in hepatocytes, no gene assigned. PMID 15801541, 11950779, 8104114. Closed in the default model.
- H2O + trans-lactone-fluvastatin → fluvastatin in the endoplasmic reticulum. hydrolysis of lactone to fluvastatin in hepatocytes, no gene assigned. PMID 15801541, 11950779, 8104114. Closed in the default model.
- trans-lactone-fluvastatin [endoplasmic reticulum] → trans-lactone-fluvastatin [cytosol]. TLACFVSitr, no gene assigned. Closed in the default model.
- trans-lactone-fluvastatin [cytosol] → trans-lactone-fluvastatin [extracellular]. exit of trans-lactone-fluvastatin into hepatic vein for excretion in urine, no gene assigned. PMID 8104114, 11368292. Closed in the default model.
- H2O + atorvastatin-lactone → H+ + atorvastatin-acid in the cytosol. conversion of lactone to acid form of atorvastatin in hepatocytes (EC 3.1.1.2), encoded by PON3. PMID 11038166, 14531725, 11950779. Closed in the default model.
- H+ [extracellular] + atorvastatin-acid [extracellular] ⇌ H+ [cytosol] + atorvastatin-acid [cytosol]. uptake of atorvastatin by enterocytes by MCT1, encoded by SLC16A1. PMID 10751037, 14695265, 9639576.
- ATP [cytosol] + H2O [cytosol] + atorvastatin-acid [cytosol] → ADP [cytosol] + H+ [cytosol] + Pi [cytosol] + atorvastatin-acid [extracellular]. efflux of atorvastatin acid by P-gp from the enterocytes into lumen (EC 3.6.3.44), encoded by ABCB1. PMID 10751037, 15616150.
- atorvastatin-acid [extracellular] → atorvastatin-acid [cytosol]. passive diffusion of atorvastatin into enterocytes, no gene assigned. PMID 21710988, 14531725. Closed in the default model.
- ATP + atorvastatin-acid → AMP + PPi + atorvastatin-lactone in the cytosol. lactonization of atorvastatin in hepatocytes, no gene assigned. PMID 11038166, 14531725, 11950779. Closed in the default model.
- ATP [cytosol] + H2O [cytosol] + atorvastatin-lactone [cytosol] → ADP [cytosol] + H+ [cytosol] + Pi [cytosol] + atorvastatin-lactone [extracellular]. efflux of atorvastatin lactone by P-gp from the enterocytes into lumen (EC 3.6.3.44), encoded by ABCB1. PMID 15616150.
- atorvastatin-lactone [extracellular] → atorvastatin-lactone [cytosol]. passive diffusion of atorvastatin lactone into hepatocytes, no gene assigned. PMID 21710988, 14531725. Closed in the default model.
- atorvastatin-lactone [cytosol] → atorvastatin-lactone [endoplasmic reticulum]. ATVLACitr, no gene assigned. Closed in the default model.
- H+ + NADPH + O2 + atorvastatin-lactone → H2O + NADP+ + 2-hydroxy-atorvastatin-lactone / ortho-hydroxy-atorvastatin lactone in the endoplasmic reticulum. oxidation of atorvastatin lactone to 2-hydroxy-atorvastatin-lactone in hepatocytes (EC 1.14.13.-, 1.14.14.1), encoded by CYP3A5 or CYP3A4. PMID 14531725, 9804052, 12036392, 15998357, 16388406, 18720283. Closed in the default model.
- UDP-glucuronate + 2-hydroxy-atorvastatin-lactone / ortho-hydroxy-atorvastatin lactone → H+ + UDP + 2-hydroxy-atorvastatin-lactone-glucuronide in the endoplasmic reticulum. glucuronidation of 2-hydroxy-atorvastatin-lactone in hepatocytes (EC 2.4.1.17), encoded by UGT1A3 or UGT1A4. PMID 17470524, 16258024. Closed in the default model.
- 2-hydroxy-atorvastatin-lactone-glucuronide [endoplasmic reticulum] → 2-hydroxy-atorvastatin-lactone-glucuronide [cytosol]. 2HATVLACGLUCitr, no gene assigned. Closed in the default model.
- ATP [cytosol] + H2O [cytosol] + 2-hydroxy-atorvastatin-lactone-glucuronide [cytosol] → ADP [cytosol] + H+ [cytosol] + Pi [cytosol] + 2-hydroxy-atorvastatin-lactone-glucuronide [extracellular]. efflux of 2-hydroxy-atorvastatin-lactone-glucuronide into bile, encoded by ABCC2 or ABCB1. PMID 17470524, 16258024. Closed in the default model.
- H+ + NADPH + O2 + atorvastatin-lactone → H2O + NADP+ + 4-hydroxy-atorvastatin-lactone / para-hydroxy-atorvastatin lactone in the endoplasmic reticulum. oxidation of atorvastatin lactone to 4-hydroxy-atorvastatin-lactone in hepatocytes (EC 1.14.13.-, 1.14.14.1), encoded by CYP3A5 or CYP3A4. PMID 14531725, 9804052, 12036392, 15998357, 16388406, 18720283. Closed in the default model.
- 4-hydroxy-atorvastatin-lactone / para-hydroxy-atorvastatin lactone [endoplasmic reticulum] → 4-hydroxy-atorvastatin-lactone / para-hydroxy-atorvastatin lactone [cytosol]. 4HATVLACitr, no gene assigned. Closed in the default model.
- H2O + 4-hydroxy-atorvastatin-lactone / para-hydroxy-atorvastatin lactone → H+ + 4-hydroxy-atorvastatin-acid / para-hydroxy-atorvastatin acid in the cytosol. conversion of 4-hydroxy-atorvastatin-lactone to its acid form in hepatocytes (EC 3.1.1.2), encoded by PON3. PMID 11038166, 14531725, 11950779. Closed in the default model.
- ATP [cytosol] + H2O [cytosol] + 4-hydroxy-atorvastatin-acid / para-hydroxy-atorvastatin acid [cytosol] → ADP [cytosol] + H+ [cytosol] + Pi [cytosol] + 4-hydroxy-atorvastatin-acid / para-hydroxy-atorvastatin acid [extracellular]. efflux of 4-hydroxy-atorvastatin-acid into bile, encoded by ABCC2 or ABCB1. PMID 17470524, 16258024. Closed in the default model.
- 4-hydroxy-atorvastatin-acid / para-hydroxy-atorvastatin acid [cytosol] ⇌ 4-hydroxy-atorvastatin-acid / para-hydroxy-atorvastatin acid [extracellular]. efflux of 4-hydroxy-atorvastatin-acid into portal blood, no gene assigned. PMID 14531725, 9804052, 12036392, 18720283.
- ATP + 4-hydroxy-atorvastatin-acid / para-hydroxy-atorvastatin acid → AMP + PPi + 4-hydroxy-atorvastatin-lactone / para-hydroxy-atorvastatin lactone in the cytosol. conversion of 4-hydroxy-atorvastatin-lactone to its acid form in hepatocytes, no gene assigned. PMID 11038166, 14531725, 11950779. Closed in the default model.
- ATP [cytosol] + H2O [cytosol] + 4-hydroxy-atorvastatin-lactone / para-hydroxy-atorvastatin lactone [cytosol] → ADP [cytosol] + H+ [cytosol] + Pi [cytosol] + 4-hydroxy-atorvastatin-lactone / para-hydroxy-atorvastatin lactone [extracellular]. efflux of 4-hydroxy-atorvastatin-lactone into bile, encoded by ABCC2 or ABCB1. PMID 17470524, 16258024. Closed in the default model.
- 4-hydroxy-atorvastatin-lactone / para-hydroxy-atorvastatin lactone [cytosol] ⇌ 4-hydroxy-atorvastatin-lactone / para-hydroxy-atorvastatin lactone [extracellular]. efflux of 4-hydroxy-atorvastatin-lactone into portal blood, no gene assigned. PMID 14531725, 9804052, 12036392, 18720283.
- UDP-glucuronate + atorvastatin-lactone → H+ + UDP + atorvastatin-lactone-ether-glucuronide / G3 in the endoplasmic reticulum. glucuronidation of atorvastatin lactone to atorvastain lactone ether glucuronide (G3) in hepatocytes (EC 2.4.1.17), encoded by UGT2B7 or UGT1A1 or UGT1A8 or UGT1A3 or UGT1A4. PMID 17470524. Closed in the default model.
- H2O + atorvastatin-lactone-ether-glucuronide / G3 → glucuronate + atorvastatin-lactone in the endoplasmic reticulum. spontaneous conversion of atorvastain lactone ether glucuronide (G3) to atorvastatin-lactone in hepatocytes, no gene assigned. PMID 17470524. Closed in the default model.
- atorvastatin-acid [cytosol] → atorvastatin-acid [endoplasmic reticulum]. ATVACIDitr, no gene assigned. Closed in the default model.
- H+ + NADPH + O2 + atorvastatin-acid → H2O + NADP+ + 2-hydroxy-atorvastatin-acid / ortho-hydroxy-atorvastatin acid in the endoplasmic reticulum. oxidation of atorvastatin acid to 2-hydroxy-atorvastatin-acid in hepatocytes (EC 1.14.13.-, 1.14.14.1), encoded by CYP3A5 or CYP2C8 or CYP3A4. PMID 14531725, 9804052, 12036392, 15998357, 16388406, 18720283. Closed in the default model.
- UDP-glucuronate + 2-hydroxy-atorvastatin-acid / ortho-hydroxy-atorvastatin acid → UDP + 2-hydroxy-atorvastatin-acyl-glucuronide in the endoplasmic reticulum. glucuronidation of 2-hydroxy-atorvastatin-acid in hepatocytes (EC 2.4.1.17), encoded by UGT1A3 or UGT1A4. PMID 17470524, 16258024. Closed in the default model.
- 2-hydroxy-atorvastatin-acyl-glucuronide [endoplasmic reticulum] → 2-hydroxy-atorvastatin-acyl-glucuronide [cytosol]. 2HATVACIDGLUCitr, no gene assigned. Closed in the default model.
- ATP [cytosol] + H2O [cytosol] + 2-hydroxy-atorvastatin-acyl-glucuronide [cytosol] → ADP [cytosol] + H+ [cytosol] + Pi [cytosol] + 2-hydroxy-atorvastatin-acyl-glucuronide [extracellular]. efflux of 2-hydroxy-atorvastatin-acyl-glucuronide into bile, encoded by ABCC2 or ABCB1. PMID 17470524, 16258024. Closed in the default model.
- 2-hydroxy-atorvastatin-acid / ortho-hydroxy-atorvastatin acid [endoplasmic reticulum] → 2-hydroxy-atorvastatin-acid / ortho-hydroxy-atorvastatin acid [cytosol]. 2HATVACIDitr, no gene assigned. Closed in the default model.
- ATP + 2-hydroxy-atorvastatin-acid / ortho-hydroxy-atorvastatin acid → AMP + PPi + 2-hydroxy-atorvastatin-lactone / ortho-hydroxy-atorvastatin lactone in the cytosol. conversion of 2-hydroxy-atorvastatin-acid to its lactone form in hepatocytes, no gene assigned. PMID 11038166, 14531725, 11950779. Closed in the default model.
- H2O + 2-hydroxy-atorvastatin-lactone / ortho-hydroxy-atorvastatin lactone → H+ + 2-hydroxy-atorvastatin-acid / ortho-hydroxy-atorvastatin acid in the cytosol. conversion of 2-hydroxy-atorvastatin-lactone to its acid form in hepatocytes (EC 3.1.1.2), encoded by PON3. PMID 11038166, 14531725, 11950779. Closed in the default model.
- ATP [cytosol] + H2O [cytosol] + 2-hydroxy-atorvastatin-acid / ortho-hydroxy-atorvastatin acid [cytosol] → ADP [cytosol] + H+ [cytosol] + Pi [cytosol] + 2-hydroxy-atorvastatin-acid / ortho-hydroxy-atorvastatin acid [extracellular]. efflux of 2-hydroxy-atorvastatin-acid into bile, encoded by ABCC2 or ABCB1. PMID 17470524, 16258024. Closed in the default model.
- 2-hydroxy-atorvastatin-acid / ortho-hydroxy-atorvastatin acid [cytosol] ⇌ 2-hydroxy-atorvastatin-acid / ortho-hydroxy-atorvastatin acid [extracellular]. efflux of 2-hydroxy-atorvastatin-acid into portal blood, no gene assigned. PMID 14531725, 9804052, 12036392, 18720283.
- ATP [cytosol] + H2O [cytosol] + 2-hydroxy-atorvastatin-lactone / ortho-hydroxy-atorvastatin lactone [cytosol] → ADP [cytosol] + H+ [cytosol] + Pi [cytosol] + 2-hydroxy-atorvastatin-lactone / ortho-hydroxy-atorvastatin lactone [extracellular]. efflux of 2-hydroxy-atorvastatin-lactone into bile, encoded by ABCC2 or ABCB1. PMID 17470524, 16258024. Closed in the default model.
- 2-hydroxy-atorvastatin-lactone / ortho-hydroxy-atorvastatin lactone [cytosol] ⇌ 2-hydroxy-atorvastatin-lactone / ortho-hydroxy-atorvastatin lactone [extracellular]. efflux of 2-hydroxy-atorvastatin-lactone into portal blood, no gene assigned. PMID 14531725, 9804052, 12036392, 18720283.